Fatty acid metabolism - Varibaculum cambriense
KEGG pathway vcb01212
Organism: Varibaculum cambriense (Prokaryotes > Bacteria > Actinomycetota > Varibaculum)
Derived from the reference map by orthology, which does not show that the pathway is active here.
Class: Pathway map

[Reactions]
* 3-Oxohexanoyl-CoA <=> Butanoyl-CoA + Acetyl-CoA. Acetyl-CoA + Butanoyl-CoA <=> CoA + 3-Oxohexanoyl-CoA (R01177, EC 2.3.1.9). Catalysed by acetyl-CoA C-acetyltransferase: CYK25_002585.
* Acetoacetyl-CoA <=> Acetyl-CoA. 2 Acetyl-CoA <=> CoA + Acetoacetyl-CoA (R00238, EC 2.3.1.9). Catalysed by acetyl-CoA C-acetyltransferase: CYK25_002585.
* Hexadecanoic acid => Palmitoyl-CoA. ATP + Hexadecanoic acid + CoA <=> AMP + Palmitoyl-CoA + Diphosphate (R01280, EC 6.2.1.3). Catalysed by long-chain-fatty-acid---CoA ligase: CYK25_002600, CYK25_004900, CYK25_004930.

[Modules complete in this genome]
* beta-Oxidation, acyl-CoA synthesis (M00086)
